Lactobacillus plantarum strain Nizo2262 (Tjmoutinho/Lactobacillus), a genome-scale metabolic model of Lactiplantibacillus plantarum: subsystems with one or two reactions
The model file names no subsystems; reactions are grouped by the subsystem or pathway that their identifiers have in BiGG, VMH, KEGG or MetaCyc, so a group may be only a fragment of its pathway.

Biosynthesis of siderophore group nonribosomal peptides
- H2O + Isochorismate => Pyruvate + 2,3-Dihydroxy-2,3-dihydrobenzoate in the cytosol. Isochorismate pyruvate-hydrolase (EC 3.3.2.1), encoded by 1590_._236_._peg_._1323.

Limonene and pinene degradation
- H2O + NAD + trans-2-Methyl-5-isopropylhexa-2,5-dienal <=> NADH + 2 H+ + trans-2-Methyl-5-isopropylhexa-2,5-dienoic acid in the cytosol. trans-2-Methyl-5-isopropylhexa-2,5-dienal dehydrogenase (EC 1.2.1.-), encoded by 1590_._236_._peg_._1743.
- H2O + NAD + cis-2-Methyl-5-isopropylhexa-2,5-dienal <=> NADH + 2 H+ + cis-2-Methyl-5-isopropylhexa-2,5-dienoic acid in the cytosol. cis-2-Methyl-5-isopropylhexa-2,5-dienal dehydrogenase (EC 1.2.1.-), encoded by 1590_._236_._peg_._1743.

S-adenosyl-L-methionine cycle I
- S-Ribosylhomocysteine => Homocysteine + 4-5-dihydroxy-2-3-pentanedione in the cytosol. S-ribosylhomocysteine lyase (EC 4.4.1.21), encoded by 1590_._236_._peg_._1987 or 1590_._236_._peg_._873.

superpathway of purines degradation in plants
- H2O + H+ + Guanosine <=> NH3 + Xanthosine in the cytosol. Guanosine aminohydrolase (EC 3.5.4.15), encoded by 1590_._236_._peg_._1728.

homospermidine biosynthesis
- Putrescine + Spermidine <=> 1,3-Propanediamine + Homospermidine in the cytosol. Spermidine:putrescine 4-aminobutyltransferase (propane-1,3-diamine-forming) (EC 2.5.1.44, 2.5.1.45), encoded by 1590_._236_._peg_._1788.

(aminomethyl)phosphonate degradation
- H2O + PPi => 2 Phosphate + H+ in the cytosol. diphosphate phosphohydrolase (EC 3.6.1.1), encoded by 1590_._236_._peg_._1163.

Tropane, piperidine and pyridine alkaloid biosynthesis
- 2 Putrescine <=> NH3 + Homospermidine in the cytosol. Putrescine:putrescine 4-aminobutyltransferase (ammonia-forming) (EC 2.5.1.44), encoded by 1590_._236_._peg_._1788.

Ascorbate and aldarate metabolism
- D-Mucic acid => H2O + 5-Dehydro-4-deoxy-D-glucarate in the cytosol. galactarate hydro-lyase (5-dehydro-4-deoxy-D-glucarate-forming) (EC 4.2.1.42), encoded by 1590_._236_._peg_._2837.
- Phosphate + H+ + GDP-L-galactose <=> GDP + L-Galactose 1-phosphate in the cytosol. rxn07493 (EC 2.7.7.-, 2.7.7.69), encoded by 1590_._236_._peg_._1131.

Inositol phosphate metabolism
- H2O + Inositol 1-phosphate => Phosphate + L-Inositol in the cytosol. 1D-myo-Inositol 1-phosphate phosphohydrolase (EC 3.1.3.25), encoded by 1590_._236_._peg_._700.
- H2O + Inositol 4-phosphate => Phosphate + L-Inositol in the cytosol. 1D-myo-Inositol 4-phosphate phosphohydrolase (EC 3.1.3.25), encoded by 1590_._236_._peg_._700.

pyruvate fermentation to opines
- H2O + NAD + beta-Alanopine <=> NADH + Pyruvate + H+ + beta-Alanine in the cytosol. N-(D-1-carboxyethyl)-beta-alanine:NAD+ oxidoreductase (beta-alanine-forming) (EC 1.5.1.26), encoded by 1590_._236_._peg_._1135.

L-proline biosynthesis II (from arginine)
- H2O + 2 H+ + Citrulline <=> CO2 + NH3 + Ornithine in the cytosol. L-Citrulline N5-carbamoyldihydrolase (EC 3.5.1.20), encoded by 1590_._236_._peg_._1744 or 1590_._236_._peg_._2613 or 1590_._236_._peg_._2736 or 1590_._236_._peg_._414.

poly(ribitol phosphate) wall teichoic acid biosynthesis I (B. subtilis)
- UDP-N-acetyl-D-mannosamine + Undecaprenyl diphospho N-acetyl-glucosamine <=> UDP + N-Acetyl-beta-D-mannosaminyl-1,4-N-acetyl-D- glucosaminyldiphosphoundecaprenol in the cytosol. UDP-N-acetyl-D-mannosamine:N-acetyl-beta-D-glucosaminyldiphosphoundecaprenol beta-1,4-N-acetylmannosaminyltransferase (EC 2.4.1.187), encoded by 1590_._236_._peg_._540.

fructan biosynthesis
- 2 Sucrose <=> D-Glucose + 1F-beta-D-Fructosylsucrose in the cytosol. sucrose:sucrose 1'-beta-D-fructosyltransferase (EC 2.4.1.99), encoded by 1590_._236_._peg_._1903 or 1590_._236_._peg_._541.

glycerol degradation I
- Glycerol [cytosol] <=> Glycerol [extracellular]. glycerol transport in/out via diffusion reversible, encoded by 1590_._236_._peg_._141 or 1590_._236_._peg_._2687 or 1590_._236_._peg_._2854 or 1590_._236_._peg_._326 or 1590_._236_._peg_._379.

citrate lyase activation
- ATP + Dephospho-CoA <=> Adenine + 2'-(5''-triphosphoribosyl)-3'-dephospho-CoA in the cytosol. ATP:3'-dephospho-CoA 5-triphosphoribosyltransferase (EC 2.4.2.52, 2.7.8.25), encoded by 1590_._236_._peg_._1582.

Clavulanic acid biosynthesis
- L-Arginine + Glyceraldehyde3-phosphate <=> Phosphate + H+ + L-N2-(2-Carboxyethyl)arginine in the cytosol. rxn03762 (EC 2.5.1.66), encoded by 1590_._236_._peg_._1570 or 1590_._236_._peg_._40.

Synthesis and degradation of ketone bodies
- H2O + Acetyl-CoA + Acetoacetyl-CoA => CoA + H+ + HMG-CoA in the cytosol. acetyl-CoA:acetoacetyl-CoA C-acetyltransferase (thioester-hydrolysing, carboxymethyl-forming) (EC 2.3.3.10, 4.1.3.5), encoded by 1590_._236_._peg_._975.

Arachidonic acid metabolism
- 2 GSH + 15(S)-HPETE <=> H2O + Oxidized glutathione + 15(S)-HETE in the cytosol. Glutathione: 15-HPETE oxidoreductase (EC 1.11.1.9), encoded by 1590_._236_._peg_._282.
- 2 GSH + 5(S)-HPETE <=> H2O + Oxidized glutathione + 5-HETE in the cytosol. Glutathione: 5-HPETE oxidoreductase (EC 1.11.1.9), encoded by 1590_._236_._peg_._282.

Ether lipid metabolism
- CMP + 2 H+ + Plasmenylethanolamine <=> CDPethanolamine + 1-Alkenyl-2-acylglycerol in the cytosol. rxn07261 (EC 2.7.8.1), encoded by 1590_._236_._peg_._655.
- CDPethanolamine + 1-Alkyl-2-acylglycerol <=> CMP + 2 H+ + 1-Alkyl-2-acylglycerophosphoethanolamine in the cytosol. CDPethanolamine:1-alkyl-2-acylglycerol ethanolaminephosphotransferase (EC 2.7.8.1), encoded by 1590_._236_._peg_._655.

Lipoic acid metabolism
- ATP + Lipoate <=> PPi + Lipoyl-AMP in the cytosol. ATP:lipoate adenylyltransferase (EC 2.7.7.63), encoded by 1590_._236_._peg_._1795 or 1590_._236_._peg_._1869.

succinoglycan biosynthesis
- UDP-galactose + Undecaprenylphosphate <=> UMP + alpha-D-Galactosyl-diphosphoundecaprenol in the cytosol. UDP galactose:undecaprenyl-phosphate galactose phosphotransferase (EC 2.7.8.6), encoded by 1590_._236_._peg_._2808 or 1590_._236_._peg_._2830 or 1590_._236_._peg_._822.

Polycyclic aromatic hydrocarbon degradation
- H2O + NAD + 1-Hydroxy-2-naphthaldehyde <=> NADH + 2 H+ + 1-Hydroxy-2-naphthoate in the cytosol. rxn03921 (EC 1.2.1.-), encoded by 1590_._236_._peg_._1743.
- H2O + NAD + o-Formylbenzoic acid <=> NADH + 2 H+ + Phthalate in the cytosol. 2-formylbenzoate:NAD+ oxidoreductase (EC 1.2.1.78), encoded by 1590_._236_._peg_._1743.

Chloroalkane and chloroalkene degradation
- NAD + trans-3-Chloro-2-propene-1-ol <=> NADH + H+ + 3-Chloroallyl aldehyde in the cytosol. trans-3-Chloro-2-propene-1-ol:NAD+ oxidoreductase (EC 1.1.1.1), encoded by 1590_._236_._peg_._1317 or 1590_._236_._peg_._184 or 1590_._236_._peg_._2362 or 1590_._236_._peg_._2525 or 1590_._236_._peg_._491.
- NAD + cis-3-Chloro-2-propene-1-ol <=> NADH + H+ + cis-3-Chloroallyl aldehyde in the cytosol. cis-3-Chloro-2-propene-1-ol:NAD+ oxidoreductase (EC 1.1.1.1), encoded by 1590_._236_._peg_._1317 or 1590_._236_._peg_._184 or 1590_._236_._peg_._2362 or 1590_._236_._peg_._2525 or 1590_._236_._peg_._491.

Flavone and flavonol biosynthesis
- S-Adenosyl-L-methionine + Apigenin <=> S-Adenosyl-homocysteine + H+ + Acacetin in the cytosol. S-Adenosyl-L-methionine:5,7,4'-trihydroxyflavone 4'-O-methyltransferase (EC 2.1.1.75), encoded by 1590_._236_._peg_._1288 or 1590_._236_._peg_._2931.

rubber biosynthesis
- Isopentenyldiphosphate + Farnesyldiphosphate => PPi + H+ + trans,trans,cis-Geranylgeranyl diphosphate in the cytosol. Farnesyl diphosphate:Isopentenyl diphosphate farnesyl cistransferase (EC 2.5.1.-), encoded by 1590_._236_._peg_._989.

Nitrogen metabolism
- H2O + NADP + Nitrite <=> NADPH + H+ + Nitrate in the cytosol. nitrite:NADP+ oxidoreductase (EC 1.7.1.2, 1.7.1.3), encoded by 1590_._236_._peg_._3014.

sophoraflavanone G biosynthesis
- DMAPP + Leachianone G <=> PPi + H+ + Sophoraflavanone G in the cytosol. dimethylallyl-diphosphate:leachianone-G 2''-dimethylallyltransferase (EC 2.5.1.71), encoded by 1590_._236_._peg_._1395.

galactitol degradation
- NAD + Galactitol 1-phosphate <=> NADH + L-Tagatose 6-phosphate in the cytosol. galactitol-1-phosphate:NAD+ oxidoreductase (EC 1.1.1.251), encoded by 1590_._236_._peg_._2603.

glycerol degradation V
- Phosphoenolpyruvate + Glycerone <=> Pyruvate + Glycerone-phosphate in the cytosol. Phosphoenolpyruvate:glycerone phosphotransferase (EC 2.7.1.121), encoded by 1590_._236_._peg_._327 or 1590_._236_._peg_._327 or 1590_._236_._peg_._328 or (1590_._236_._peg_._329 or 1590_._236_._peg_._330).

Fatty Acid Degradation
- NAD + 1-Alcohol <=> NADH + H+ + RCHO in the cytosol. primary_alcohol:NAD+ oxidoreductase (EC 1.1.1.1, 1.1.1.71), encoded by 1590_._236_._peg_._1317 or 1590_._236_._peg_._184 or 1590_._236_._peg_._2362 or 1590_._236_._peg_._2525 or 1590_._236_._peg_._491.
- 2 Acetyl-CoA => CoA + Acetoacetyl-CoA in the cytosol. Acetyl-CoA:acetyl-CoA C-acetyltransferase (EC 2.3.1.9), no gene assigned.

heterolactic fermentation
- NAD + 6-Phospho-D-gluconate <=> NADH + CO2 + D-Ribulose5-phosphate in the cytosol. rxn11040 (EC 1.1.1.343, 1.1.1.44), encoded by 1590_._236_._peg_._1427 or 1590_._236_._peg_._2790.

ATP biosynthesis
- ADP [cytosol] + Phosphate [cytosol] + 4 H+ [extracellular] <=> H2O [cytosol] + ATP [cytosol] + 3 H+ [cytosol]. F(1)-ATPase (EC 3.6.3.14, 7.1.2.2), encoded by 1590_._236_._peg_._1571 and 1590_._236_._peg_._1572 and 1590_._236_._peg_._1573 and 1590_._236_._peg_._1574.

D-Alanine metabolism
- L-Alanine <=> D-Alanine in the cytosol. alanine racemase (EC 5.1.1.1), encoded by 1590_._236_._peg_._28 or 1590_._236_._peg_._1442.
- ATP + 2 D-Alanine => ADP + Phosphate + H+ + Ala-Ala in the cytosol. D-AlanineD-Alanine ligase (ADP-forming) (EC 6.3.2.4), no gene assigned.

Citrate cycle (TCA cycle)
- L-Malate <=> H2O + Fumarate in the cytosol. (S)-malate hydro-lyase (fumarate-forming) (EC 4.2.1.2), encoded by 1590_._236_._peg_._2908.

Lipopolysaccharide biosynthesis
- CTP + KDO => PPi + H+ + CMP-KDO in the cytosol. CTP:3-deoxy-D-manno-octulosonate cytidylyltransferase (EC 2.7.7.38), encoded by 1590_._236_._peg_._990.

superpathway of methylglyoxal degradation
- D-Lactate + Ubiquinone-8 => Pyruvate + Ubiquinol-8 in the cytosol. D-lactate dehydrogenase (EC 1.1.-.-, 1.1.2.4, 1.1.5.-), encoded by 1590_._236_._peg_._2076 or 1590_._236_._peg_._983.

aerobic respiration I (cytochrome c)
- NADH + H+ + Ubiquinone-8 => NAD + Ubiquinol-8 in the cytosol. dihydronicotinamide adenine dinucleotide-coenzyme Q reductase (EC 1.6.5.2, 1.6.5.3, 1.6.5.9), encoded by 1590_._236_._peg_._201.

dibenzothiophene desulfurization
- H2O + 2'-Hydroxybiphenyl-2-sulfinate <=> Sulfite + 2-Biphenylol in the cytosol. 2'-hydroxybiphenyl-2-sulfinate sulfohydrolase (EC 3.13.1.3), encoded by 1590_._236_._peg_._306 or 1590_._236_._peg_._309 or 1590_._236_._peg_._323.

lactose degradation II
- H2O + 3-Ketolactose <=> beta-D-Glucose + 3-Keto-beta-D-galactose in the cytosol. 3-Ketolactose galactohydrolase (EC 3.2.1.23), encoded by 1590_._236_._peg_._2660.

Carotenoid biosynthesis
- Violaxanthin <=> Neoxanthin in the cytosol. violaxanthin-neoxanthin isomerase (epoxide-opening) (EC 5.3.99.9), encoded by 1590_._236_._peg_._2927 or 1590_._236_._peg_._565.
- 9'-cis-Neoxanthin <=> 9-cis-Violaxanthin in the cytosol. violaxanthin-neoxanthin isomerase (epoxide-opening) (EC 5.3.99.9), encoded by 1590_._236_._peg_._2927 or 1590_._236_._peg_._565.

Cyanoamino acid metabolism
- (Z)-Phenylacetaldehyde oxime <=> H2O + Benzyl cyanide in the cytosol. (Z)-phenylacetaldehyde-oxime hydro-lyase (EC 4.99.1.7), encoded by 1590_._236_._peg_._28.

ophiobolin F biosynthesis
- Isopentenyldiphosphate + Geranylgeranyl diphosphate => PPi + H+ + pendp in the cytosol. geranylgeranyl-diphosphate:isopentenyl-diphosphate transtransferase (EC 2.5.1.81), encoded by (1590_._236_._peg_._2232 or 1590_._236_._peg_._2891) or 1590_._236_._peg_._2233.

Metabolism of xenobiotics by cytochrome P450
- NADH + H+ + Chloral hydrate <=> H2O + NAD + Trichloroethanol in the cytosol. Trichloroethanol:NAD+ oxidoreductase (EC 1.1.1.1), encoded by 1590_._236_._peg_._1317 or 1590_._236_._peg_._184 or 1590_._236_._peg_._2362 or 1590_._236_._peg_._2525 or 1590_._236_._peg_._491.

Glycosphingolipid biosynthesis - ganglio series
- CMP-N-acetylneuraminate + GM3 <=> CMP + H+ + GD3 in the cytosol. CMP-N-acetylneuraminate:alpha-N-acetylneuraminyl-2,3-beta-D-galactoside alpha-2,8-N-acetylneuraminyltransferase (EC 2.4.99.8), encoded by 1590_._236_._peg_._1374.
- H2O + GM1 <=> Galactose + GM2 in the cytosol. D-Galactosyl-N-acetyl-D-galactosaminyl-(N-acetylneuraminyl)-D- galactosyl-D-glucosylceramide galactohydrolase (EC 3.2.1.23), encoded by 1590_._236_._peg_._2660.

Benzoate degradation
- H+ + 4-Carboxymuconolactone => CO2 + 3-oxoadipate-enol-lactone in the cytosol. 4-Carboxymuconolactone carboxy-lyase (EC 4.1.1.44), encoded by 1590_._236_._peg_._2544.
- H2O + NAD + CO2 + Quinol => NADH + O2 + 2 H+ + 4-Hydroxybenzoate in the cytosol. 4-hydroxybenzoate,NADH:oxygen oxidoreductase (1-hydroxylating, decarboxylating) (EC 1.14.13.64), no gene assigned.

L-methionine salvage from L-homocysteine
- Homocysteine + S-Methyl-L-methionine <=> 2 L-Methionine + H+ in the cytosol. S-methylmethionine homocysteine transmethylase (EC 2.1.1.10), encoded by 1590_._236_._peg_._896.

Zeatin biosynthesis
- ATP + DMAPP <=> PPi + H+ + Isopentenyl-ATP in the cytosol. 2-Isopentenyl-diphosphate:ATP delta2-isopentenyltransferase (EC 2.5.1.-, 2.5.1.112), encoded by 1590_._236_._peg_._3034.
- ADP + DMAPP <=> PPi + H+ + Isopentenyl-ADP in the cytosol. 2-Isopentenyl-diphosphate:ADP delta2-isopentenyltransferase (EC 2.5.1.-, 2.5.1.112), encoded by 1590_._236_._peg_._3034.

L-lysine biosynthesis V
- NADPH + H+ + N2-Acetyl-L-aminoadipyl-delta-phosphate => NADP + Phosphate + N2-Acetyl-L-aminoadipate semialdehyde in the cytosol. rxn04658 (EC 1.2.1.-), encoded by 1590_._236_._peg_._1743.

Sesquiterpenoid and triterpenoid biosynthesis
- Farnesyldiphosphate <=> PPi + H+ + alpha-Farnesene in the cytosol. (2E,6E)-farnesyl-diphosphate lyase [(3E,6E)-alpha-farnesene-forming] (EC 4.2.3.46), encoded by 1590_._236_._peg_._1003.

Drug metabolism - other enzymes
- PRPP + 5-FU <=> PPi + 5-Fluorouridine monophosphate in the cytosol. 5-fluorouridine monophosphate:diphosphate phospho-alpha-D-ribosyl-transferase (EC 2.4.2.10), encoded by 1590_._236_._peg_._1860.
- H2O + H+ + 5'-Deoxy-5-fluorocytidine <=> NH3 + Doxifluridine in the cytosol. 5'-deoxy-5-fluorocytidine aminohydrolase (EC 3.5.4.5), encoded by 1590_._236_._peg_._1377.

Styrene degradation
- H2O + Acrylamide => NH3 + Acrylate in the cytosol. AMID5 (EC 3.5.1.4), encoded by 1590_._236_._peg_._92.

C5-Branched dibasic acid metabolism
- CO2 + 2-Oxobutyrate <=> H+ + Methyloxaloacetate in the cytosol. methyloxaloacetate carboxy-lyase (2-oxobutanoate-forming) (EC 4.1.1.3), encoded by 1590_._236_._peg_._1253.

Tyrosine metabolism
- O2 + 2 p-hydroxyphenylpyruvate <=> 2 CO2 + 2 4-Hydroxyphenylacetate in the cytosol. 4-Hydroxyphenylpyruvate:oxygen oxidoreductase (decarboxylating) (EC 1.2.3.13), encoded by 1590_._236_._peg_._1784 or 1590_._236_._peg_._2055 or 1590_._236_._peg_._2057 or 1590_._236_._peg_._2574 or 1590_._236_._peg_._2576.
- NAD + 3,4-Dihydroxyphenylethyleneglycol <=> NADH + H+ + 3,4-Dihydroxymandelaldehyde in the cytosol. 3,4-Dihydroxyphenylethyleneglycol:NAD+ oxidoreductase (EC 1.1.1.1), encoded by 1590_._236_._peg_._1317 or 1590_._236_._peg_._184 or 1590_._236_._peg_._2362 or 1590_._236_._peg_._2525 or 1590_._236_._peg_._491.

sedoheptulose bisphosphate bypass
- ATP + Sedoheptulose7-phosphate <=> ADP + H+ + Sedoheptulose 1,7-bisphosphate in the cytosol. ATP:Sedoheptulose 7-phosphate 1-phosphotransferase (EC 2.7.1.11), encoded by 1590_._236_._peg_._1110 or (1590_._236_._peg_._2192 or 1590_._236_._peg_._3066).

pentose phosphate pathway (oxidative branch) I
- NADP + D-glucose-6-phosphate <=> NADPH + H+ + 6-phospho-D-glucono-1-5-lactone in the cytosol. D-glucose-6-phosphate:NADP+ 1-oxidoreductase (EC 1.1.1.363, 1.1.1.49), encoded by 1590_._236_._peg_._1826.

superpathway of pentose and pentitol degradation
- D-Arabinonate <=> H2O + 2-Dehydro-3-deoxy-D-xylonate in the cytosol. D-Arabinonate hydro-lyase (EC 4.2.1.5), encoded by 1590_._236_._peg_._351.

L-isoleucine degradation I
- NAD + CoA + 3MOP => NADH + CO2 + 2-Methylbutyryl-CoA in the cytosol. (S)-3-methyl-2-oxopentanoate:NAD+ 2-oxidoreductase (CoA-methylbutanoylating) (EC 1.2.1.-, 1.2.1.25), no gene assigned.

superpathway of ergosterol biosynthesis I
- NADP + 2 PPi + H+ + Supraene => NADPH + 2 Farnesyldiphosphate in the cytosol. Squalene synthase (EC 2.5.1.21), no gene assigned.

L-leucine degradation I
- NAD + CoA + 4MOP => NADH + CO2 + Isovaleryl-CoA in the cytosol. 4-methyl-2-oxopentanoate:NAD+ oxidoreductase (CoA-mehtylpropanoylating) (EC 1.2.1.25), no gene assigned.

enterobacterial common antigen biosynthesis
- UDP-N-acetylglucosamine + Undecaprenylphosphate => UMP + Undecaprenyl diphospho N-acetyl-glucosamine in the cytosol. UDP-N-acetyl-D-glucosamine:undecaprenyl-phosphate N-acetyl-D-glucosamine phosphotransferase (EC 2.7.8.33), no gene assigned.